Pathway: Glyoxylate and dicarboxylate metabolism - Tardiphaga sp. vice278
KEGG pathway tarc00630
Organism: Tardiphaga sp. vice278 (Prokaryotes > Bacteria > Alphaproteobacteria > Tardiphaga)
Genes are placed on KEGG's reference pathway by orthology. The organism may not use every step.
Only part of this genome's gene assignments is listed here.
Class: Metabolism > Carbohydrate metabolism

Reactions:
* (R)-Methylmalonyl-CoA <=> Succinyl-CoA (R00833, EC 5.4.99.2). Catalysed by methylmalonyl-CoA mutase: scpA (FNL53_11735).
* Glycine => Ammonia. Glycine + Tetrahydrofolate + NAD+ <=> 5,10-Methylenetetrahydrofolate + Ammonia + CO2 + NADH + H+ (R01221, EC 1.4.1.27). Catalysed by glycine cleavage system T protein (aminomethyltransferase): gcvT (FNL53_11255).
* Formyl-CoA => Oxalyl-CoA + Formate. Formyl-CoA + Oxalate <=> Formate + Oxalyl-CoA (R07290, EC 2.8.3.16). Catalysed by formyl-CoA transferase: frc (FNL53_12390).
* N-Formylderivatives => Formate. 10-Formyltetrahydrofolate + H2O <=> Formate + Tetrahydrofolate (R00944, EC 3.5.1.10). Catalysed by formyltetrahydrofolate deformylase: purU (FNL53_19635).
* meso-Tartaric acid <=> 2-Hydroxy-3-oxosuccinate. meso-Tartaric acid + NAD+ <=> 2-Hydroxy-3-oxosuccinate + NADH + H+ (R02545, EC 1.1.1.93). Catalysed by tartrate dehydrogenase/decarboxylase / D-malate dehydrogenase: FNL53_24105.
* (R,R)-Tartaric acid <=> 2-Hydroxy-3-oxosuccinate. (R,R)-Tartaric acid + NAD+ <=> 2-Hydroxy-3-oxosuccinate + NADH + H+ (R06180, EC 1.1.1.93). Catalysed by tartrate dehydrogenase/decarboxylase / D-malate dehydrogenase: FNL53_24105.
